AGORA2 Escherichia coli KTE205: Peptide metabolism
Organism: Escherichia coli KTE205
18 reactions and 9 genes.

- L-alanyl-L-aspartate + H2O <-> L-alanine + L-aspartate in the cytosol. Hydrolysis of L-alanyl-L-aspartate (EC 3.4.11.23), encoded by (A15K_RS00210 or WP_001018194.1) or A15K_RS01835 or A15K_RS12580 or A15K_RS20685 or A15K_RS23595 or A15K_RS21180 or A15K_RS11905 or (A15K_RS01390 or A15K_RS21180). MetaNetX MNXR63966.
- L-alanyl-L-glutamine + H2O <-> L-alanine + L-glutamine in the cytosol. Hydrolysis of L-alanyl-L-glutamine (EC 3.4.11.23), encoded by (WP_001018194.1 or A15K_RS00210) or A15K_RS01835 or A15K_RS12580 or A15K_RS20685 or A15K_RS23595 or A15K_RS21180 or A15K_RS11905 or (A15K_RS21180 or A15K_RS01390). MetaNetX MNXR63967.
- L-alanyl-L-glutamate + H2O <-> L-alanine + L-glutamate in the cytosol. Hydrolysis of L-alanyl-L-glutamate (EC 3.4.11.23), encoded by (A15K_RS00210 or WP_001018194.1) or A15K_RS01835 or A15K_RS12580 or A15K_RS20685 or A15K_RS23595 or A15K_RS21180 or A15K_RS11905 or (A15K_RS21180 or A15K_RS01390). MetaNetX MNXR46338.
- L-alanylglycine + H2O <-> L-alanine + Glycine in the cytosol. Hydrolysis of L-alanylglycine (EC 3.4.11.23), encoded by (A15K_RS00210 or WP_001018194.1) or A15K_RS01835 or A15K_RS12580 or A15K_RS20685 or A15K_RS23595 or A15K_RS21180 or A15K_RS11905 or (A15K_RS21180 or A15K_RS01390). MetaNetX MNXR63968.
- L-alanyl-L-histidine + H2O <-> L-alanine + L-histidine in the cytosol. Hydrolysis of L-alanyl-L-histidine (EC 3.4.11.23), encoded by (A15K_RS00210 or WP_001018194.1) or A15K_RS01835 or A15K_RS12580 or A15K_RS20685 or A15K_RS23595 or A15K_RS21180 or A15K_RS11905 or (A15K_RS21180 or A15K_RS01390). MetaNetX MNXR63969.
- L-alanyl-L-leucine + H2O <-> L-alanine + L-leucine in the cytosol. Hydrolysis of L-alanyl-L-leucine (EC 3.4.11.23), encoded by (A15K_RS00210 or WP_001018194.1) or A15K_RS01835 or A15K_RS12580 or A15K_RS20685 or A15K_RS23595 or A15K_RS21180 or A15K_RS11905 or (A15K_RS01390 or A15K_RS21180). MetaNetX MNXR14387.
- L-alanyl-L-threonine + H2O <-> L-alanine + L-threonine in the cytosol. Hydrolysis of L-alanyl-L-threonine (EC 3.4.11.23), encoded by (WP_001018194.1 or A15K_RS00210) or A15K_RS01835 or A15K_RS12580 or A15K_RS20685 or A15K_RS23595 or A15K_RS21180 or A15K_RS11905 or (A15K_RS21180 or A15K_RS01390). MetaNetX MNXR80879.
- H2O + L-methionyl-L-alanine <-> L-alanine + L-methionine in the cytosol. Hydrolysis of L-methionyl-L-alanine (EC 3.4.11.23), encoded by (WP_001018194.1 or A15K_RS00210) or A15K_RS01835 or A15K_RS12580 or A15K_RS20685 or A15K_RS23595 or A15K_RS21180 or A15K_RS11905 or (A15K_RS01390 or A15K_RS21180). MetaNetX MNXR80876.
- Glycyl-L-methionine + H2O <-> Glycine + L-methionine in the cytosol. Hydrolysis of Glycyl-L-methionine (EC 3.4.11.23), encoded by (WP_001018194.1 or A15K_RS00210) or A15K_RS01835 or A15K_RS12580 or A15K_RS20685 or A15K_RS23595 or A15K_RS21180 or A15K_RS11905 or (A15K_RS01390 or A15K_RS21180). MetaNetX MNXR63965.
- Glycyl-L-asparagine + H2O <-> L-asparagine + Glycine in the cytosol. Hydrolysis of Glycyl-L-asparagine (EC 3.4.11.23), encoded by (A15K_RS00210 or WP_001018194.1) or A15K_RS01835 or A15K_RS12580 or A15K_RS20685 or A15K_RS23595 or A15K_RS21180 or A15K_RS11905 or (A15K_RS21180 or A15K_RS01390). MetaNetX MNXR63971.
- Glycyl-L-aspartate + H2O <-> L-aspartate + Glycine in the cytosol. Hydrolysis of Glycyl-L-aspartate (EC 3.4.11.23), encoded by (WP_001018194.1 or A15K_RS00210) or A15K_RS01835 or A15K_RS12580 or A15K_RS20685 or A15K_RS23595 or A15K_RS21180 or A15K_RS11905 or (A15K_RS21180 or A15K_RS01390). MetaNetX MNXR63975.
- Glycyl-L-glutamine + H2O <-> L-glutamine + Glycine in the cytosol. Hydrolysis of Glycyl-L-glutamine (EC 3.4.11.23), encoded by (WP_001018194.1 or A15K_RS00210) or A15K_RS01835 or A15K_RS12580 or A15K_RS20685 or A15K_RS23595 or A15K_RS21180 or A15K_RS11905 or (A15K_RS21180 or A15K_RS01390). MetaNetX MNXR63972.
- Glycyl-L-glutamate + H2O <-> L-glutamate + Glycine in the cytosol. Hydrolysis of Glycyl-L-glutamate (EC 3.4.11.23), encoded by (A15K_RS00210 or WP_001018194.1) or A15K_RS01835 or A15K_RS12580 or A15K_RS20685 or A15K_RS23595 or A15K_RS21180 or A15K_RS11905 or (A15K_RS01390 or A15K_RS21180). MetaNetX MNXR63973.
- Glycylleucine + H2O <-> Glycine + L-leucine in the cytosol. Hydrolysis of Glycylleucine (EC 3.4.11.2), encoded by (A15K_RS00210 or WP_001018194.1) or A15K_RS01835 or A15K_RS12580 or A15K_RS20685 or A15K_RS23595 or A15K_RS21180 or A15K_RS11905 or (A15K_RS21180 or A15K_RS01390). MetaNetX MNXR100349.
- Glycylphenylalanine + H2O <-> Glycine + L-phenylalanine in the cytosol. Hydrolysis of Glycylphenylalanine (EC 3.4.11.2), encoded by (A15K_RS00210 or WP_001018194.1) or A15K_RS01835 or A15K_RS12580 or A15K_RS20685 or A15K_RS23595 or A15K_RS21180 or A15K_RS11905 or (A15K_RS21180 or A15K_RS01390). MetaNetX MNXR100357.
- Glycylproline + H2O <-> Glycine + L-proline in the cytosol. Hydrolysis of Prolylglycine (EC 3.4.13.18), encoded by (WP_001018194.1 or A15K_RS00210) or A15K_RS01835 or A15K_RS12580 or A15K_RS20685 or A15K_RS23595 or A15K_RS21180 or A15K_RS11905 or (A15K_RS01390 or A15K_RS21180). MetaNetX MNXR100360.
- Glycyl-L-tyrosine + H2O <-> Glycine + L-tyrosine in the cytosol. Hydrolysis of Glycyl-L-tyrosine (EC 3.4.11.23), encoded by (A15K_RS00210 or WP_001018194.1) or A15K_RS01835 or A15K_RS12580 or A15K_RS20685 or A15K_RS23595 or A15K_RS21180 or A15K_RS11905 or (A15K_RS01390 or A15K_RS21180). MetaNetX MNXR29607.
- Gly-Cys + H2O -> L-cysteine + Glycine in the cytosol. Gly-Cys aminopeptidase, encoded by (A15K_RS00210 or WP_001018194.1) or A15K_RS01835 or A15K_RS12580 or A15K_RS20685 or A15K_RS23595 or A15K_RS21180 or A15K_RS11905 or (A15K_RS21180 or A15K_RS01390). MetaNetX MNXR29604.

Genes: A15K_RS00210, WP_001018194.1, A15K_RS01835, A15K_RS12580, A15K_RS20685, A15K_RS23595, A15K_RS21180, A15K_RS11905, A15K_RS01390